# Metabolic pathways - Selenomonas sp. oral taxon 136 (part 4 of 5)
KEGG pathway selo01100
Organism: Selenomonas sp. oral taxon 136 (Prokaryotes > Bacteria > other Bacillota > Selenomonas)
Genes are placed on KEGG's reference pathway by orthology. The organism may not use every step.

Further reactions
- 2-Phosphoglycolate <=> Glycolate. 2-Phosphoglycolate + H2O <=> Glycolate + Orthophosphate (R01334, EC 3.1.3.18). Catalysed by phosphoglycolate phosphatase: AXE86_00010.
- Glyoxylate + L-Glutamate <=> 2-Oxoglutarate + Glycine. Glycine + 2-Oxoglutarate <=> Glyoxylate + L-Glutamate (R00372, EC 2.6.1.44). Catalysed by alanine-glyoxylate transaminase / (R)-3-amino-2-methylpropionate-pyruvate transaminase: AXE86_02480.
- Glyoxylate <=> Glycine. L-Alanine + Glyoxylate <=> Pyruvate + Glycine (R00369, EC 2.6.1.44). Catalysed by alanine-glyoxylate transaminase / (R)-3-amino-2-methylpropionate-pyruvate transaminase: AXE86_02480.
- Uridine <=> alpha-D-Ribose 1-phosphate. Uridine + Orthophosphate <=> Uracil + alpha-D-Ribose 1-phosphate (R01876, EC 2.4.2.2). Catalysed by pyrimidine-nucleoside phosphorylase: AXE86_09125.
- D-Ribulose 1-phosphate <=> Glycerone phosphate. D-Ribulose 1-phosphate <=> Glycerone phosphate + Glycolaldehyde (R12696, EC 4.1.2.17). Catalysed by L-fuculose-phosphate aldolase: AXE86_04990.
- 4-Amino-5-hydroxymethyl-2-methylpyrimidine diphosphate + 2-(2-Carboxy-4-methylthiazol-5-yl)ethyl phosphate <=> Thiamin monophosphate. 4-Amino-5-hydroxymethyl-2-methylpyrimidine diphosphate + 2-(2-Carboxy-4-methylthiazol-5-yl)ethyl phosphate <=> Thiamin monophosphate + Diphosphate + CO2 (R10712, EC 2.5.1.3). Catalysed by thiamine-phosphate pyrophosphorylase: AXE86_09560.
- 4-Hydroxybenzoate + all-trans-Polyprenyl diphosphate <=> 4-Hydroxy-3-polyprenylbenzoate. all-trans-Polyprenyl diphosphate + 4-Hydroxybenzoate <=> 4-Hydroxy-3-polyprenylbenzoate + Diphosphate (R05000, EC 2.5.1.39). Catalysed by 4-hydroxybenzoate polyprenyltransferase: AXE86_07725.
- 4-Hydroxy-3-polyprenylbenzoate <=> 2-Polyprenylphenol. 2-Polyprenylphenol + CO2 <=> 4-Hydroxy-3-polyprenylbenzoate (R04985, EC 4.1.1.98). Catalysed by 4-hydroxy-3-polyprenylbenzoate decarboxylase: AXE86_07720; flavin prenyltransferase: AXE86_03640.
- Xylitol <=> D-Xylulose. Xylitol + NAD+ <=> D-Xylulose + NADH + H+ (R01896, EC 1.1.1.14). Catalysed by L-iditol 2-dehydrogenase: AXE86_02700, AXE86_02705, AXE86_06940, AXE86_07080.
- D-Xylulose <=> D-Xylulose 5-phosphate. ATP + D-Xylulose <=> ADP + D-Xylulose 5-phosphate (R01639, EC 2.7.1.17). Catalysed by xylulokinase: AXE86_07065.
- Phenylacetic acid <=> Phenylacetyl-CoA. ATP + Phenylacetic acid + CoA <=> AMP + Diphosphate + Phenylacetyl-CoA (R02539, EC 6.2.1.30). Catalysed by phenylacetate-CoA ligase: AXE86_10410.
- 2-(1,2-Epoxy-1,2-dihydrophenyl)acetyl-CoA <=> 2-Oxepin-2(3H)-ylideneacetyl-CoA (R09837, EC 5.3.3.18). Catalysed by 2-(1,2-epoxy-1,2-dihydrophenyl)acetyl-CoA isomerase: AXE86_09890.
- 3-Oxo-5,6-dehydrosuberyl-CoA <=> 5-Carboxy-2-pentenoyl-CoA. 3-Oxo-5,6-dehydrosuberyl-CoA + CoA <=> 5-Carboxy-2-pentenoyl-CoA + Acetyl-CoA (R09839, EC 2.3.1.223). Catalysed by 2-(1,2-epoxy-1,2-dihydrophenyl)acetyl-CoA isomerase: AXE86_09890.
- Nicotinate D-ribonucleotide <=> Deamino-NAD+. ATP + Nicotinate D-ribonucleotide <=> Diphosphate + Deamino-NAD+ (R03005, EC 2.7.7.18). Catalysed by nicotinate-nucleotide adenylyltransferase: AXE86_10075.
- Deamino-NAD+ <=> NAD+. ATP + Deamino-NAD+ + L-Glutamine + H2O <=> AMP + Diphosphate + NAD+ + L-Glutamate (R00257, EC 6.3.5.1). Catalysed by NAD+ synthase (glutamine-hydrolysing): AXE86_02825.
- L-Leucine <=> 4-Methyl-2-oxopentanoate. L-Leucine + 2-Oxoglutarate <=> 4-Methyl-2-oxopentanoate + L-Glutamate (R01090, EC 2.6.1.42). Catalysed by branched-chain amino acid aminotransferase: AXE86_08190.
- Oxaloacetate <=> L-Aspartate. L-Aspartate + 2-Oxoglutarate <=> Oxaloacetate + L-Glutamate (R00355, EC 2.6.1.1). Catalysed by aspartate aminotransferase: AXE86_01630.
- Anthraniloyl-CoA <=> 2-Methylquinolin-4-ol. Anthraniloyl-CoA + 2 Malonyl-CoA <=> 2-Methylquinolin-4-ol + 3 CO2 + 3 CoA (R12049, EC 2.3.1.-). Catalysed by acyl carrier protein: AXE86_09775.
- Indoleglycerol phosphate <=> Indole. Indoleglycerol phosphate <=> Indole + D-Glyceraldehyde 3-phosphate (R02340, EC 4.2.1.20). Catalysed by tryptophan synthase alpha chain: AXE86_01280; tryptophan synthase beta chain: AXE86_01285.
- Nitrogen <=> Ammonia. 16 ATP + Nitrogen + 8 Reduced ferredoxin + 8 H+ + 16 H2O <=> 16 Orthophosphate + 16 ADP + 8 Oxidized ferredoxin + 2 Ammonia + Hydrogen (R05185, EC 1.18.6.1). Catalysed by nitrogenase molybdenum-iron protein alpha chain: AXE86_01940; nitrogenase iron protein NifH: AXE86_01945.
- L-2-Amino-6-oxoheptanedioate <=> meso-2,6-Diaminoheptanedioate. meso-2,6-Diaminoheptanedioate + NADP+ + H2O <=> L-2-Amino-6-oxoheptanedioate + Ammonia + NADPH + H+ (R02755, EC 1.4.1.16). Catalysed by diaminopimelate dehydrogenase: AXE86_03395.
- 5,10-Methylenetetrahydrofolate <=> 5-Methyltetrahydrofolate. 5-Methyltetrahydrofolate + NAD+ <=> 5,10-Methylenetetrahydrofolate + NADH + H+ (R07168, EC 1.5.1.54). Catalysed by methionine synthase / methylenetetrahydrofolate reductase (NADH): AXE86_09525.
- 2-Oxo-3-hydroxy-4-phosphobutanoate <=> O-Phospho-4-hydroxy-L-threonine. O-Phospho-4-hydroxy-L-threonine + 2-Oxoglutarate <=> 2-Oxo-3-hydroxy-4-phosphobutanoate + L-Glutamate (R05085, EC 2.6.1.52). Catalysed by phosphoserine aminotransferase: AXE86_04655.
- Phosphoenolpyruvate <=> 3-Phosphonopyruvate (R00661, EC 5.4.2.9). Catalysed by phosphoenolpyruvate phosphomutase / 2-hydroxyethylphosphonate cytidylyltransferase: AXE86_05255.
- 3-Phosphonopyruvate <=> Phosphonoacetaldehyde. 3-Phosphonopyruvate <=> Phosphonoacetaldehyde + CO2 (R04053, EC 4.1.1.82). Catalysed by phosphonopyruvate decarboxylase: AXE86_05285.
- 2-Hydroxyethylphosphonate <=> Cytidine 5'-{[hydroxy(2-hydroxyethyl)phosphonoyl]phosphate}. 2-Hydroxyethylphosphonate + CTP <=> Cytidine 5'-{[hydroxy(2-hydroxyethyl)phosphonoyl]phosphate} + Diphosphate (R12498, EC 2.7.7.104). Catalysed by phosphoenolpyruvate phosphomutase / 2-hydroxyethylphosphonate cytidylyltransferase: AXE86_05255.
- Thiamin monophosphate <=> Thiamine. Thiamin monophosphate + H2O <=> Thiamine + Orthophosphate (R02135, EC 3.1.3.100). Catalysed by ribosome biogenesis GTPase / thiamine phosphate phosphatase: AXE86_01455.
- Thiamine <=> Thiamin diphosphate. ATP + Thiamine <=> AMP + Thiamin diphosphate (R00619, EC 2.7.6.2). Catalysed by thiamine pyrophosphokinase: AXE86_11620.
- L-Threonine <=> 2-Oxobutanoate. L-Threonine <=> 2-Oxobutanoate + Ammonia (R00996, EC 4.3.1.19). Catalysed by threonine dehydratase: AXE86_10205.
- 7,8-Dihydroneopterin 3'-triphosphate <=> 6-Pyruvoyltetrahydropterin. 7,8-Dihydroneopterin 3'-triphosphate <=> 6-Pyruvoyltetrahydropterin + Triphosphate (R04286, EC 4.2.3.12). Catalysed by 6-pyruvoyltetrahydropterin/6-carboxytetrahydropterin synthase: AXE86_01525.
- (2S)-3-Sulfolactaldehyde <=> (S)-3-Sulfolactate. (2S)-3-Sulfolactaldehyde + NADP+ + H2O <=> (S)-3-Sulfolactate + NADPH + H+ (R11678, EC 1.2.1.97). Catalysed by 3-sulfolactaldehyde dehydrogenase: AXE86_06620.
- (2R)-3-Sulfolactate <=> 3-Sulfopyruvate. (2R)-3-Sulfolactate + NAD+ <=> 3-Sulfopyruvate + NADH + H+ (R07136, EC 1.1.1.37). Catalysed by malate dehydrogenase: AXE86_00130.
- O-Phospho-L-homoserine <=> L-Threonine. O-Phospho-L-homoserine + H2O <=> L-Threonine + Orthophosphate (R01466, EC 4.2.3.1). Catalysed by threonine synthase: AXE86_02815, AXE86_06330.
- L-Ribulose 5-phosphate <=> D-Xylulose 5-phosphate (R05850, EC 5.1.3.4). Catalysed by L-ribulose-5-phosphate 4-epimerase: AXE86_06295.
- L-Serine <=> Pyruvate. L-Serine <=> Pyruvate + Ammonia (R00220, EC 4.3.1.19). Catalysed by threonine dehydratase: AXE86_10205.
- 8-Amino-7-(carboxyamino)nonanoate <=> Dethiobiotin. 8-Amino-7-(carboxyamino)nonanoate + ATP <=> Dethiobiotin + ADP + Orthophosphate (R12934, EC 6.3.3.3). Catalysed by dethiobiotin synthetase: AXE86_06995.
- CDP-glucose <=> CDP-4-dehydro-6-deoxy-D-glucose. CDP-glucose <=> CDP-4-dehydro-6-deoxy-D-glucose + H2O (R02426, EC 4.2.1.45). Catalysed by CDP-glucose 4,6-dehydratase: AXE86_07110.
- CDP-4-dehydro-6-deoxy-D-glucose <=> CDP-4-dehydro-3,6-dideoxy-D-glucose. CDP-4-dehydro-3,6-dideoxy-D-glucose + NAD+ + H2O <=> CDP-4-dehydro-6-deoxy-D-glucose + NADH + H+ (R03391, EC 1.17.1.1). Catalysed by CDP-4-dehydro-6-deoxyglucose reductase, E1: AXE86_07185.
- CDP-4-dehydro-6-deoxy-D-glucose <=> CDP-4-dehydro-3,6-dideoxy-D-glucose. CDP-4-dehydro-3,6-dideoxy-D-glucose + NADP+ + H2O <=> CDP-4-dehydro-6-deoxy-D-glucose + NADPH + H+ (R03392, EC 1.17.1.1). Catalysed by CDP-4-dehydro-6-deoxyglucose reductase, E1: AXE86_07185.
- Decaprenol phosphate + UDP-N-acetyl-D-glucosamine <=> GlcNAc-pyrophosphoryldecaprenol. UDP-N-acetyl-D-glucosamine + Decaprenol phosphate <=> UMP + GlcNAc-pyrophosphoryldecaprenol (R12075, EC 2.7.8.35). Catalysed by UDP-GlcNAc:undecaprenyl-phosphate/decaprenyl-phosphate GlcNAc-1-phosphate transferase: AXE86_03590.
- 1-Acyl-sn-glycerol 3-phosphate <=> Phosphatidate. Phosphatidate + CoA <=> 1-Acyl-sn-glycerol 3-phosphate + Acyl-CoA (R02241, EC 2.3.1.51). Catalysed by 1-acyl-sn-glycerol-3-phosphate acyltransferase: AXE86_10960.
- (S)-1-Pyrroline-5-carboxylate <=> L-Proline. L-Proline + NAD+ <=> (S)-1-Pyrroline-5-carboxylate + NADH + H+ (R01248, EC 1.5.1.2). Catalysed by pyrroline-5-carboxylate reductase: AXE86_02275.
- Prephenate <=> L-Arogenate. Oxaloacetate + L-Arogenate <=> L-Aspartate + Prephenate (R01731, EC 2.6.1.57). Catalysed by aromatic-amino-acid transaminase: AXE86_10625.
- L-Ornithine <=> D-Ornithine (R00672, EC 5.1.1.10). Catalysed by amino-acid racemase: AXE86_10760.
- L-Arogenate <=> L-Phenylalanine. L-Arogenate <=> L-Phenylalanine + H2O + CO2 (R00691, EC 4.2.1.51). Catalysed by prephenate dehydratase: AXE86_04275.
- UDP-glucuronate <=> UDP-D-xylose. UDP-glucuronate <=> UDP-D-xylose + CO2 (R01384, EC 4.1.1.35). Catalysed by UDP-glucuronate decarboxylase: AXE86_08925.
- N,N'-Diacetyllegionaminate <=> CMP-N,N'-diacetyllegionaminate. CTP + N,N'-Diacetyllegionaminate <=> CMP-N,N'-diacetyllegionaminate + Diphosphate (R10182, EC 2.7.7.82). Catalysed by CMP-N,N'-diacetyllegionaminic acid synthase: AXE86_07145.
- D-Mannose <=> D-Mannose 6-phosphate. ATP + D-Mannose <=> ADP + D-Mannose 6-phosphate (R01326, EC 2.7.1.1). Catalysed by hexokinase: AXE86_03560, AXE86_09025.
- Starch <=> D-Glucose 1-phosphate. Starch + Orthophosphate <=> Amylose + D-Glucose 1-phosphate (R02111, EC 2.4.1.1). Catalysed by glycogen phosphorylase: AXE86_09255.
- GDP-4-dehydro-6-deoxy-D-mannose <=> GDP-L-fucose. GDP-L-fucose + NADP+ <=> GDP-4-dehydro-6-deoxy-D-mannose + NADPH + H+ (R05692, EC 1.1.1.271). Catalysed by GDP-L-fucose synthase: AXE86_08930.
- UDP-N-acetyl-alpha-D-glucosamine <=> UDP-N-acetyl-D-mannosamine (R00420, EC 5.1.3.14). Catalysed by UDP-N-acetylglucosamine 2-epimerase (non-hydrolysing): AXE86_03585, AXE86_07130.
- Ubiquinone + NADH + H+ => Ubiquinol + NAD+. Ubiquinone + NADH + H+ + 4 H+ <=> Ubiquinol + NAD+ + 4 H+ (R11945, EC 7.1.1.2). Catalysed by NADH-quinone oxidoreductase subunit A: AXE86_02470; NADH-quinone oxidoreductase subunit B: AXE86_02465; NADH-quinone oxidoreductase subunit C: AXE86_02460; NADH-quinone oxidoreductase subunit D: AXE86_02455; NADH-quinone oxidoreductase subunit H: AXE86_02450; NADH-quinone oxidoreductase subunit I: AXE86_02445; NADH-quinone oxidoreductase subunit K: AXE86_02435; NADH-quinone oxidoreductase subunit L: AXE86_02430; NADH-quinone oxidoreductase subunit M: AXE86_02425; NADH-quinone oxidoreductase subunit N: AXE86_02420.
- D-Ribose 5-phosphate <=> 5-Phospho-alpha-D-ribose 1-diphosphate. ATP + D-Ribose 5-phosphate <=> AMP + 5-Phospho-alpha-D-ribose 1-diphosphate (R01049, EC 2.7.6.1). Catalysed by ribose-phosphate pyrophosphokinase: AXE86_10490.
- Malonyl-[acyl-carrier protein] + Hexadecanoyl-[acp] <=> 3-Oxostearoyl-[acp]. Hexadecanoyl-[acp] + Malonyl-[acyl-carrier protein] <=> 3-Oxostearoyl-[acp] + Acyl-carrier protein + CO2 (R07762, EC 2.3.1.179). Catalysed by 3-oxoacyl-[acyl-carrier-protein] synthase II: AXE86_09785.
- 3-Oxostearoyl-[acp] <=> (3R)-3-Hydroxyoctadecanoyl-[acyl-carrier protein]. 3-Oxostearoyl-[acp] + NADPH + H+ <=> (3R)-3-Hydroxyoctadecanoyl-[acyl-carrier protein] + NADP+ (R07763, EC 1.1.1.100). Catalysed by 3-oxoacyl-[acyl-carrier protein] reductase: AXE86_09055, AXE86_09770.
- (3R)-3-Hydroxyoctadecanoyl-[acyl-carrier protein] <=> (2E)-Octadecenoyl-[acp]. (3R)-3-Hydroxyoctadecanoyl-[acyl-carrier protein] <=> (2E)-Octadecenoyl-[acp] + H2O (R07764, EC 2.3.1.-, 4.2.1.-). Catalysed by 3-hydroxyacyl-[acyl-carrier-protein] dehydratase: AXE86_03335.
- (2E)-Octadecenoyl-[acp] <=> Octadecanoyl-[acyl-carrier protein]. (2E)-Octadecenoyl-[acp] + NADH + H+ <=> Octadecanoyl-[acyl-carrier protein] + NAD+ (R07765, EC 1.3.1.9). Catalysed by enoyl-[acyl-carrier protein] reductase II: AXE86_00840, AXE86_09760.
- CoA <=> Acyl-carrier protein. CoA + Apo-[acyl-carrier protein] <=> Adenosine 3',5'-bisphosphate + Acyl-carrier protein (R01625, EC 2.7.8.7). Catalysed by holo-[acyl-carrier protein] synthase: AXE86_08180.
- Fumarate <=> L-Aspartate. L-Aspartate <=> Fumarate + Ammonia (R00490, EC 4.3.1.1). Catalysed by aspartate ammonia-lyase: aspA (AXE86_06680).
- L-Glutamate <=> L-Glutamine. L-Glutamine + H2O <=> L-Glutamate + Ammonia (R00256, EC 6.3.5.5). Catalysed by carbamoyl-phosphate synthase large subunit: AXE86_00635; carbamoyl-phosphate synthase small subunit: AXE86_00640.
- L-Glutamate <=> D-Glutamate (R00260, EC 5.1.1.3). Catalysed by glutamate racemase: AXE86_09440.
- 2-Oxoglutarate <=> L-Glutamate. 2 L-Glutamate + NADP+ <=> L-Glutamine + 2-Oxoglutarate + NADPH + H+ (R00114, EC 1.4.1.13). Catalysed by glutamate synthase (NADPH) small chain: AXE86_01020.
- (4R)-4-Hydroxy-2-oxoglutarate <=> L-erythro-4-Hydroxyglutamate. L-erythro-4-Hydroxyglutamate + 2-Oxoglutarate <=> (4R)-4-Hydroxy-2-oxoglutarate + L-Glutamate (R05052, EC 2.6.1.1). Catalysed by aspartate aminotransferase: AXE86_01630.
- Pyridoxine <=> Pyridoxine phosphate. ATP + Pyridoxine <=> ADP + Pyridoxine phosphate (R01909, EC 2.7.1.35). Catalysed by pyridoxine kinase: AXE86_00905.
- Ammonia <=> Hydroxylamine. Ammonia + NAD+ + H2O <=> Hydroxylamine + NADH + H+ (R00143, EC 1.7.99.1). Catalysed by hydroxylamine reductase: AXE86_02935.
- Acetyl phosphate <=> Acetate. Acetyl phosphate + H2O <=> Acetate + Orthophosphate (R00317, EC 3.6.1.7). Catalysed by acylphosphatase: AXE86_10275.
- Pyruvate <=> Acetyl-CoA. Acetyl-CoA + Formate <=> CoA + Pyruvate (R00212, EC 2.3.1.54). Catalysed by formate C-acetyltransferase: AXE86_07460.
- Pyruvate <=> (S)-Lactate. (S)-Lactate + NAD+ <=> Pyruvate + NADH + H+ (R00703, EC 1.1.1.27). Catalysed by L-lactate dehydrogenase: AXE86_04780.
- Pyruvate <=> L-Cysteine. L-Cysteine + H2O <=> Hydrogen sulfide + Pyruvate + Ammonia (R00782, EC 4.4.1.13). Catalysed by cysteine-S-conjugate beta-lyase: AXE86_03720.
- L-Cystine <=> Thiocysteine. L-Cystine + H2O <=> Pyruvate + Ammonia + Thiocysteine (R02408, EC 4.4.1.13). Catalysed by cysteine-S-conjugate beta-lyase: AXE86_03720.
- L-Cysteate <=> 3-Sulfopyruvate. L-Cysteate + 2-Oxoglutarate <=> 3-Sulfopyruvate + L-Glutamate (R02433, EC 2.6.1.1). Catalysed by aspartate aminotransferase: AXE86_01630.
- D-Alanine <=> D-Alanyl-D-alanine. ATP + 2 D-Alanine <=> ADP + Orthophosphate + D-Alanyl-D-alanine (R01150, EC 6.3.2.4). Catalysed by D-alanine-D-alanine ligase: AXE86_02750.
- L-Cysteine <=> D-Cysteine (R00903, EC 5.1.1.10). Catalysed by amino-acid racemase: AXE86_10760.
- 3-Sulfinylpyruvate <=> 3-Sulfino-L-alanine. 3-Sulfino-L-alanine + 2-Oxoglutarate <=> 3-Sulfinylpyruvate + L-Glutamate (R02619, EC 2.6.1.1). Catalysed by aspartate aminotransferase: AXE86_01630.
- L-Cysteine + [Enzyme]-cysteine <=> [Enzyme]-S-sulfanylcysteine. [Enzyme]-cysteine + L-Cysteine <=> [Enzyme]-S-sulfanylcysteine + L-Alanine (R07460, EC 2.8.1.7). Catalysed by cysteine desulfurase: AXE86_02310.
- Mercaptopyruvate <=> L-Cysteine. L-Cysteine + 2-Oxoglutarate <=> Mercaptopyruvate + Glutamate (R00896, EC 2.6.1.1). Catalysed by aspartate aminotransferase: AXE86_01630.
- Phosphoenolpyruvate <=> Pyruvate. Nucleoside triphosphate + Pyruvate <=> NDP + Phosphoenolpyruvate (R02320, EC 2.7.1.40). Catalysed by pyruvate kinase: AXE86_04260.
- Oxaloacetate <=> Pyruvate. Oxaloacetate + 2 Sodium cation <=> Pyruvate + CO2 + 2 Sodium cation (R12212, EC 7.2.4.2). Catalysed by oxaloacetate decarboxylase (Na+ extruding) subunit alpha: AXE86_11210; carboxybiotin decarboxylase: AXE86_04440.
- L-Threonine <=> L-Threonine O-3-phosphate. L-Threonine + ATP <=> L-Threonine O-3-phosphate + ADP (R06531, EC 2.7.1.177). Catalysed by L-threonine kinase: AXE86_10020.
- Glyoxylate <=> Glycolate. Glycolate + NAD+ <=> Glyoxylate + NADH + H+ (R00717, EC 1.1.1.29). Catalysed by glycerate dehydrogenase: AXE86_06400.
- L-Glutamine <=> D-Glutamine (R00579, EC 5.1.1.10). Catalysed by amino-acid racemase: AXE86_10760.
- 5'-Methylthioadenosine <=> 5'-S-Methyl-5'-thioinosine. 5'-Methylthioadenosine + H2O <=> 5'-S-Methyl-5'-thioinosine + Ammonia (R09660, EC 3.5.4.31). Catalysed by 5-methylthioadenosine/S-adenosylhomocysteine deaminase: AXE86_11290.
- Itaconate <=> Itaconyl-CoA. ATP + Itaconate + CoA <=> ADP + Orthophosphate + Itaconyl-CoA (R02404, EC 6.2.1.5). Catalysed by succinyl-CoA synthetase alpha subunit: AXE86_06785; succinyl-CoA synthetase beta subunit: sucC.
- D-Fructose 6-phosphate <=> D-Fructose 1,6-bisphosphate. Diphosphate + D-Fructose 6-phosphate <=> Orthophosphate + D-Fructose 1,6-bisphosphate (R00764, EC 2.7.1.90). Catalysed by ATP-dependent phosphofructokinase / diphosphate-dependent phosphofructokinase: AXE86_02220.
- GTP <=> Guanosine 3'-diphosphate 5'-triphosphate. ATP + GTP <=> AMP + Guanosine 3'-diphosphate 5'-triphosphate (R00429, EC 2.7.6.5). Catalysed by GTP diphosphokinase / guanosine-3',5'-bis(diphosphate) 3'-diphosphatase: AXE86_10600.
- Guanosine 3'-diphosphate 5'-triphosphate <=> Guanosine 3',5'-bis(diphosphate). Guanosine 3'-diphosphate 5'-triphosphate + H2O <=> Guanosine 3',5'-bis(diphosphate) + Orthophosphate (R03409, EC 3.6.1.11, 3.6.1.40). Catalysed by exopolyphosphatase / guanosine-5'-triphosphate,3'-diphosphate pyrophosphatase: AXE86_06335.
- Guanosine 3',5'-bis(diphosphate) <=> GDP. Guanosine 3',5'-bis(diphosphate) + H2O <=> GDP + Diphosphate (R00336, EC 3.1.7.2). Catalysed by GTP diphosphokinase / guanosine-3',5'-bis(diphosphate) 3'-diphosphatase: AXE86_10600.
- GDP <=> GTP. GTP + Pyruvate <=> GDP + Phosphoenolpyruvate (R00430, EC 2.7.1.40). Catalysed by pyruvate kinase: AXE86_04260.
- Guanine <=> GMP. GMP + Diphosphate <=> Guanine + 5-Phospho-alpha-D-ribose 1-diphosphate (R01229, EC 2.4.2.8). Catalysed by hypoxanthine phosphoribosyltransferase: AXE86_01675.
- Xanthine <=> Xanthosine 5'-phosphate. Xanthosine 5'-phosphate + Diphosphate <=> Xanthine + 5-Phospho-alpha-D-ribose 1-diphosphate (R02142, EC 2.4.2.8). Catalysed by hypoxanthine phosphoribosyltransferase: AXE86_01675.
- Xanthosine 5'-phosphate <=> Xanthosine. Xanthosine 5'-phosphate + H2O <=> Xanthosine + Orthophosphate (R02719, EC 3.1.3.5). Catalysed by 5'/3'-nucleotidase: AXE86_00120.
- Xanthosine <=> Xanthine. Xanthosine + Orthophosphate <=> Xanthine + alpha-D-Ribose 1-phosphate (R02297, EC 2.4.2.1). Catalysed by purine-nucleoside phosphorylase: AXE86_02895, AXE86_09115.
- dGTP <=> dGMP. dGTP + H2O <=> dGMP + Diphosphate (R01855, EC 3.6.1.-). Catalysed by XTP/dITP diphosphohydrolase: AXE86_09465.
- dGTP <=> Deoxyguanosine. dGTP + H2O <=> Deoxyguanosine + Triphosphate (R01856, EC 3.1.5.1). Catalysed by dGTPase: AXE86_04510.
- Deoxyguanosine <=> dGMP. dGMP + H2O <=> Deoxyguanosine + Orthophosphate (R01968, EC 3.1.3.5). Catalysed by 5'/3'-nucleotidase: AXE86_00120.
- Deoxyguanosine <=> Guanine. Deoxyguanosine + Orthophosphate <=> Guanine + 2-Deoxy-D-ribose 1-phosphate (R01969, EC 2.4.2.1). Catalysed by purine-nucleoside phosphorylase: AXE86_02895, AXE86_09115.
- GTP <=> dGTP. GTP + Formate <=> dGTP + CO2 + H2O (R11633, EC 1.1.98.6). Catalysed by ribonucleoside-triphosphate reductase (formate): AXE86_05235.
- Folinic acid <=> 5,10-Methenyltetrahydrofolate. ATP + Folinic acid + H+ <=> ADP + Orthophosphate + 5,10-Methenyltetrahydrofolate (R02301, EC 6.3.3.2). Catalysed by 5-formyltetrahydrofolate cyclo-ligase: AXE86_10580.
- Tetrahydrofolate <=> 10-Formyltetrahydrofolate. L-Methionyl-tRNA + 10-Formyltetrahydrofolate <=> Tetrahydrofolate + N-Formylmethionyl-tRNA (R03940, EC 2.1.2.9). Catalysed by methionyl-tRNA formyltransferase: AXE86_01505.
- Tetrahydrofolate <=> 5,10-Methenyltetrahydrofolate. 5'-Phosphoribosylglycinamide + 5,10-Methenyltetrahydrofolate + H2O <=> 5'-Phosphoribosyl-N-formylglycinamide + Tetrahydrofolate (R04326, EC 2.1.2.2). Catalysed by phosphoribosylglycinamide formyltransferase 1: AXE86_10125.
- L-Methionine <=> Methanethiol. O-Acetyl-L-homoserine + Methanethiol <=> L-Methionine + Acetate (R00651, EC 2.5.1.49). Catalysed by O-acetylhomoserine (thiol)-lyase: AXE86_04965.
- P1,P4-Bis(5'-adenosyl)tetraphosphate <=> ADP. P1,P4-Bis(5'-adenosyl)tetraphosphate + H2O <=> 2 ADP (R00125, EC 3.6.1.41). Catalysed by bis(5'-nucleosyl)-tetraphosphatase (symmetrical): AXE86_10080.
- Adenosine <=> Adenine. Adenosine + Orthophosphate <=> Adenine + alpha-D-Ribose 1-phosphate (R01561, EC 2.4.2.1). Catalysed by purine-nucleoside phosphorylase: AXE86_02895, AXE86_09115; purine-nucleoside/S-methyl-5'-thioadenosine phosphorylase / adenosine deaminase: AXE86_02290.
- dATP <=> dADP. dATP + Pyruvate <=> dADP + Phosphoenolpyruvate (R01138, EC 2.7.1.40). Catalysed by pyruvate kinase: AXE86_04260.
- dAMP <=> Deoxyadenosine. dAMP + H2O <=> Deoxyadenosine + Orthophosphate (R02088, EC 3.1.3.5). Catalysed by 5'/3'-nucleotidase: AXE86_00120.
- Deoxyadenosine <=> Adenine. Deoxyadenosine + Orthophosphate <=> Adenine + 2-Deoxy-D-ribose 1-phosphate (R02557, EC 2.4.2.1). Catalysed by purine-nucleoside phosphorylase: AXE86_02895, AXE86_09115.
- ATP <=> dATP. ATP + Formate <=> dATP + CO2 + H2O (R11634, EC 1.1.98.6). Catalysed by ribonucleoside-triphosphate reductase (formate): AXE86_05235.
- Cob(I)yrinate a,c diamide <=> Adenosyl cobyrinate a,c diamide. Cob(I)yrinate a,c diamide + ATP <=> Adenosyl cobyrinate a,c diamide + Triphosphate (R05220, EC 2.5.1.17). Catalysed by cob(I)alamin adenosyltransferase: AXE86_03200; cob(I)alamin adenosyltransferase: AXE86_11300, AXE86_11335.
- Hypoxanthine <=> Adenine. Adenine + H2O <=> Hypoxanthine + Ammonia (R01244, EC 3.5.4.2). Catalysed by adenine deaminase: AXE86_06175.
- Hypoxanthine <=> Deoxyinosine. Deoxyinosine + Orthophosphate <=> Hypoxanthine + 2-Deoxy-D-ribose 1-phosphate (R02748, EC 2.4.2.1). Catalysed by purine-nucleoside phosphorylase: AXE86_02895, AXE86_09115.
- IMP <=> Hypoxanthine. IMP + Diphosphate <=> Hypoxanthine + 5-Phospho-alpha-D-ribose 1-diphosphate (R01132, EC 2.4.2.8). Catalysed by hypoxanthine phosphoribosyltransferase: AXE86_01675.
- Dimethylallyl diphosphate <=> tRNA containing 6-isopentenyladenosine. Dimethylallyl diphosphate + tRNA adenine <=> Diphosphate + tRNA containing 6-isopentenyladenosine (R01122, EC 2.5.1.75). Catalysed by tRNA dimethylallyltransferase: AXE86_02330.
- 2-Oxobutanoate <=> Propanoyl-CoA. 2-Oxobutanoate + CoA <=> Propanoyl-CoA + Formate (R06987, EC 2.3.1.54). Catalysed by formate C-acetyltransferase: AXE86_07460.
- D-Fructose <=> D-Fructose 6-phosphate. ATP + D-Fructose <=> ADP + D-Fructose 6-phosphate (R00760, EC 2.7.1.1). Catalysed by hexokinase: AXE86_03560, AXE86_09025.
- D-Fructose 1-phosphate <=> Glycerone phosphate. D-Fructose 1-phosphate <=> Glycerone phosphate + D-Glyceraldehyde (R02568, EC 4.1.2.13). Catalysed by fructose-bisphosphate aldolase, class I: AXE86_06640, AXE86_06775; fructose-bisphosphate aldolase, class II: AXE86_11430.
- D-Fructose 1-phosphate <=> D-Fructose 1,6-bisphosphate. ATP + D-Fructose 1-phosphate <=> ADP + D-Fructose 1,6-bisphosphate (R13203, EC 2.7.1.56). Catalysed by 1-phosphofructokinase: AXE86_07515.
- D-Mannose <=> D-Mannose 6-phosphate. Protein N(pi)-phospho-L-histidine + D-Mannose <=> Protein histidine + D-Mannose 6-phosphate (R02630, EC 2.7.1.191). Catalysed by mannose PTS system EIIA component: AXE86_03495, AXE86_06920; mannose PTS system EIIAB component: AXE86_03535; mannose PTS system EIIC component: AXE86_03530, AXE86_06930; mannose PTS system EIID component: AXE86_03525, AXE86_06935.
- D-Fructose <=> D-Fructose 1-phosphate. Protein N(pi)-phospho-L-histidine + D-Fructose <=> Protein histidine + D-Fructose 1-phosphate (R03232, EC 2.7.1.202). Catalysed by fructose PTS system EIIB component: AXE86_05850; fructose PTS system EIIBC or EIIC component: AXE86_05845, AXE86_07510.
- alpha-D-Glucose <=> beta-D-Glucose (R01602, EC 5.1.3.3). Catalysed by aldose 1-epimerase: AXE86_06795.
- beta-D-Glucose <=> beta-D-Glucose 6-phosphate. ATP + beta-D-Glucose <=> ADP + beta-D-Glucose 6-phosphate (R01600, EC 2.7.1.1). Catalysed by hexokinase: AXE86_03560, AXE86_09025.
- CTP <=> CMP. CTP + H2O <=> CMP + Diphosphate (R00515, EC 3.6.1.-). Catalysed by nucleoside triphosphate pyrophosphatase: AXE86_04525.
- CMP <=> Cytidine. CMP + H2O <=> Cytidine + Orthophosphate (R00511, EC 3.1.3.5). Catalysed by 5'/3'-nucleotidase: AXE86_00120.
- Cytidine <=> Uridine. Cytidine + H2O <=> Uridine + Ammonia (R01878, EC 3.5.4.5). Catalysed by cytidine deaminase: AXE86_07625.
- Cytidine <=> Cytosine. Cytidine + Orthophosphate <=> Cytosine + alpha-D-Ribose 1-phosphate (R02296, EC 2.4.2.2). Catalysed by pyrimidine-nucleoside phosphorylase: AXE86_09125.
- CMP <=> Cytidine. ATP + Cytidine <=> ADP + CMP (R00513, EC 2.7.1.48). Catalysed by uridine kinase: AXE86_11205.
- CMP <=> Cytidine. UTP + Cytidine <=> UDP + CMP (R00516). Catalysed by uridine kinase: AXE86_11205.
- CMP <=> Cytidine. GTP + Cytidine <=> GDP + CMP (R00517, EC 2.7.1.48). Catalysed by uridine kinase: AXE86_11205.
- CMP <=> Cytidine. dATP + Cytidine <=> dADP + CMP (R01548). Catalysed by uridine kinase: AXE86_11205.
- CMP <=> Cytidine. dGTP + Cytidine <=> dGDP + CMP (R02091). Catalysed by uridine kinase: AXE86_11205.
- CMP <=> Cytidine. dCTP + Cytidine <=> dCDP + CMP (R02371). Catalysed by uridine kinase: AXE86_11205.
- CMP <=> Cytidine. dUTP + Cytidine <=> dUDP + CMP (R02372). Catalysed by uridine kinase: AXE86_11205.
- CDP <=> CMP. ATP + CMP <=> ADP + CDP (R00512, EC 2.7.4.25). Catalysed by CMP/dCMP kinase: AXE86_10955.
- dUDP <=> dUMP. ATP + dUMP <=> ADP + dUDP (R02098, EC 2.7.4.9). Catalysed by dTMP kinase: AXE86_08810.
- dUMP <=> dCMP. dCMP + H2O <=> dUMP + Ammonia (R01663, EC 3.5.4.12). Catalysed by dCMP deaminase: AXE86_05540.
- dUTP <=> UTP. UTP + Formate <=> dUTP + CO2 + H2O (R11635, EC 1.1.98.6). Catalysed by ribonucleoside-triphosphate reductase (formate): AXE86_05235.
- CTP <=> dCTP. CTP + Formate <=> dCTP + CO2 + H2O (R11636, EC 1.1.98.6). Catalysed by ribonucleoside-triphosphate reductase (formate): AXE86_05235.
- Glutaconyl-1-CoA <=> Crotonoyl-CoA. Glutaconyl-1-CoA <=> Crotonoyl-CoA + CO2 (R03028, EC 1.3.8.6, 7.2.4.5). Catalysed by carboxybiotin decarboxylase: AXE86_04440.
- L-Serine <=> D-Serine (R00589, EC 5.1.1.10). Catalysed by amino-acid racemase: AXE86_10760.
- L-Serine <=> 5,10-Methylenetetrahydromethanopterin. L-Serine + 5,6,7,8-Tetrahydromethanopterin <=> 5,10-Methylenetetrahydromethanopterin + Glycine + H2O (R09099, EC 2.1.2.1). Catalysed by glycine hydroxymethyltransferase: AXE86_02110, AXE86_06355.
- Uroporphyrinogen I <=> Coproporphyrinogen I. Uroporphyrinogen I <=> Coproporphyrinogen I + 4 CO2 (R04972, EC 4.1.1.37). Catalysed by uroporphyrinogen decarboxylase: AXE86_03710.
- Protoporphyrin <=> Magnesium protoporphyrin. ATP + Protoporphyrin + Magnesium cation + H2O <=> ADP + Orthophosphate + Magnesium protoporphyrin + 2 H+ (R03877, EC 6.6.1.1). Catalysed by magnesium chelatase subunit D: AXE86_01955; magnesium chelatase subunit I: AXE86_01960.
- Hydroxyproline <=> L-1-Pyrroline-3-hydroxy-5-carboxylate. Hydroxyproline + NAD+ <=> L-1-Pyrroline-3-hydroxy-5-carboxylate + NADH + H+ (R03291, EC 1.5.1.2). Catalysed by pyrroline-5-carboxylate reductase: AXE86_02275.
- Hydroxyproline <=> L-1-Pyrroline-3-hydroxy-5-carboxylate. Hydroxyproline + NADP+ <=> L-1-Pyrroline-3-hydroxy-5-carboxylate + NADPH + H+ (R03293, EC 1.5.1.2). Catalysed by pyrroline-5-carboxylate reductase: AXE86_02275.
- alpha-D-Ribose 1-phosphate <=> D-Ribose 5-phosphate (R01057, EC 5.4.2.7). Catalysed by phosphopentomutase: AXE86_09120.
- UMP <=> UTP. UTP + H2O <=> UMP + Diphosphate (R00662, EC 3.6.1.-). Catalysed by nucleoside triphosphate pyrophosphatase: AXE86_04525.
- UMP <=> Uridine. UMP + H2O <=> Uridine + Orthophosphate (R00963, EC 3.1.3.5). Catalysed by 5'/3'-nucleotidase: AXE86_00120.
- UMP <=> Uracil. UMP + Diphosphate <=> Uracil + 5-Phospho-alpha-D-ribose 1-diphosphate (R00966, EC 2.4.2.9). Catalysed by uracil phosphoribosyltransferase: AXE86_02105; pyrimidine operon attenuation protein / uracil phosphoribosyltransferase: AXE86_02250.
- UMP <=> Uridine. UTP + Uridine <=> UDP + UMP (R00967). Catalysed by uridine kinase: AXE86_11205.
- UMP <=> Uridine. GTP + Uridine <=> GDP + UMP (R00968, EC 2.7.1.48). Catalysed by uridine kinase: AXE86_11205.
- UMP <=> Uridine. ITP + Uridine <=> IDP + UMP (R00970). Catalysed by uridine kinase: AXE86_11205.
- UMP <=> Uridine. dGTP + Uridine <=> dGDP + UMP (R01880). Catalysed by uridine kinase: AXE86_11205.
- UMP <=> Uridine. dTTP + Uridine <=> dTDP + UMP (R02097). Catalysed by uridine kinase: AXE86_11205.
- UMP <=> Uridine. dCTP + Uridine <=> dCDP + UMP (R02327). Catalysed by uridine kinase: AXE86_11205.
- UMP <=> Uridine. dUTP + Uridine <=> dUDP + UMP (R02332). Catalysed by uridine kinase: AXE86_11205.
- Thiamin diphosphate <=> Thiamin monophosphate. Thiamin diphosphate + H2O <=> Thiamin monophosphate + Orthophosphate (R00615, EC 3.6.1.-). Catalysed by ribosome biogenesis GTPase / thiamine phosphate phosphatase: AXE86_01455.
- Links Ubiquinol and Ubiquinone. 2 Ubiquinol + Oxygen + 4 H+ <=> 2 Ubiquinone + 2 H2O + 4 H+ (R11325, EC 7.1.1.7). Catalysed by cytochrome bd ubiquinol oxidase subunit I: AXE86_02380; cytochrome bd ubiquinol oxidase subunit II: AXE86_02385.
- L-Homocysteine <=> L-Methionine. S-Methyl-L-methionine + L-Homocysteine <=> 2 L-Methionine (R11063, EC 2.1.1.10). Catalysed by homocysteine S-methyltransferase: mmuM (AXE86_02005).
- meso-2,6-Diaminoheptanedioate <=> UDP-N-acetylmuramoyl-L-alanyl-gamma-D-glutamyl-meso-2,6-diaminopimelate. ATP + UDP-N-acetylmuramoyl-L-alanyl-D-glutamate + meso-2,6-Diaminoheptanedioate <=> ADP + Orthophosphate + UDP-N-acetylmuramoyl-L-alanyl-gamma-D-glutamyl-meso-2,6-diaminopimelate (R02788, EC 6.3.2.13). Catalysed by UDP-N-acetylmuramoyl-L-alanyl-D-glutamate--2,6-diaminopimelate ligase: AXE86_02775.
- UDP-N-acetylmuramoyl-L-alanyl-gamma-D-glutamyl-meso-2,6-diaminopimelate <=> UDP-N-acetylmuramoyl-L-alanyl-D-glutamyl-6-carboxy-L-lysyl-D-alanyl-D-alanine. ATP + UDP-N-acetylmuramoyl-L-alanyl-gamma-D-glutamyl-meso-2,6-diaminopimelate + D-Alanyl-D-alanine <=> ADP + Orthophosphate + UDP-N-acetylmuramoyl-L-alanyl-D-glutamyl-6-carboxy-L-lysyl-D-alanyl-D-alanine (R04617, EC 6.3.2.10). Catalysed by UDP-N-acetylmuramoyl-tripeptide--D-alanyl-D-alanine ligase: AXE86_02770.
- UDP-N-acetylmuramoyl-L-alanyl-D-glutamyl-6-carboxy-L-lysyl-D-alanyl-D-alanine <=> Undecaprenyl-diphospho-N-acetylmuramoyl-L-alanyl-D-glutamyl-meso-2,6-diaminopimeloyl-D-alanyl-D-alanine. UDP-N-acetylmuramoyl-L-alanyl-D-glutamyl-6-carboxy-L-lysyl-D-alanyl-D-alanine + di-trans,poly-cis-Undecaprenyl phosphate <=> UMP + Undecaprenyl-diphospho-N-acetylmuramoyl-L-alanyl-D-glutamyl-meso-2,6-diaminopimeloyl-D-alanyl-D-alanine (R05630, EC 2.7.8.13). Catalysed by phospho-N-acetylmuramoyl-pentapeptide-transferase: AXE86_02765.
- Undecaprenyl-diphospho-N-acetylmuramoyl-L-alanyl-D-glutamyl-meso-2,6-diaminopimeloyl-D-alanyl-D-alanine <=> Undecaprenyl-diphospho-N-acetylmuramoyl-(N-acetylglucosamine)-L-alanyl-D-glutamyl-meso-2,6-diaminopimeloyl-D-alanyl-D-alanine. Undecaprenyl-diphospho-N-acetylmuramoyl-L-alanyl-D-glutamyl-meso-2,6-diaminopimeloyl-D-alanyl-D-alanine + UDP-N-acetyl-alpha-D-glucosamine <=> Undecaprenyl-diphospho-N-acetylmuramoyl-(N-acetylglucosamine)-L-alanyl-D-glutamyl-meso-2,6-diaminopimeloyl-D-alanyl-D-alanine + UDP (R05032, EC 2.4.1.227). Catalysed by UDP-N-acetylglucosamine--N-acetylmuramyl-(pentapeptide) pyrophosphoryl-undecaprenol N-acetylglucosamine transferase: AXE86_02755.
